# 2-Oxocarboxylic acid metabolism - Sphingorhabdus sp. SMR4y
KEGG pathway sfla01210
Organism: Sphingorhabdus sp. SMR4y (Prokaryotes > Bacteria > Alphaproteobacteria > Sphingorhabdus)
Derived from the reference map by orthology, which does not show that the pathway is active here.
Class: Pathway map

Valine/isoleucine biosynthesis, pyruvate => valine / 2-oxobutanoate => isoleucine (module M00019, complete in this genome):
1. Pyruvate => (S)-2-Acetolactate. (S)-2-Acetolactate + CO2 <=> 2 Pyruvate (R00226, EC 2.2.1.6). Catalysed by acetolactate synthase I/II/III large subunit: alsS (SPHFLASMR4Y_00011), ilvI (SPHFLASMR4Y_00911), ilvB (SPHFLASMR4Y_02970), ilvI (SPHFLASMR4Y_03061); acetolactate synthase I/III small subunit: ilvH (SPHFLASMR4Y_00912).
2. (S)-2-Acetolactate <=> 3-Hydroxy-3-methyl-2-oxobutanoic acid (R05071, EC 1.1.1.86). Catalysed by ketol-acid reductoisomerase: ilvC (SPHFLASMR4Y_00913).
3. 3-Hydroxy-3-methyl-2-oxobutanoic acid => (R)-2,3-Dihydroxy-3-methylbutanoate. (R)-2,3-Dihydroxy-3-methylbutanoate + NADP+ <=> 3-Hydroxy-3-methyl-2-oxobutanoic acid + NADPH + H+ (R04440, EC 1.1.1.86). Catalysed by ketol-acid reductoisomerase: ilvC.
- Alternative to steps 2-3: (S)-2-Acetolactate => (R)-2,3-Dihydroxy-3-methylbutanoate. (R)-2,3-Dihydroxy-3-methylbutanoate + NADP+ <=> (S)-2-Acetolactate + NADPH + H+ (R04439, EC 1.1.1.86). Catalysed by ketol-acid reductoisomerase: ilvC.
4. (R)-2,3-Dihydroxy-3-methylbutanoate => 3-Methyl-2-oxobutanoic acid. (R)-2,3-Dihydroxy-3-methylbutanoate <=> 3-Methyl-2-oxobutanoic acid + H2O (R04441, EC 4.2.1.9). Catalysed by dihydroxy-acid dehydratase: ilvD (SPHFLASMR4Y_00840).
5. 3-Methyl-2-oxobutanoic acid <=> L-Valine. L-Valine + 2-Oxoglutarate <=> 3-Methyl-2-oxobutanoic acid + L-Glutamate (R01214, EC 2.6.1.42). Catalysed by branched-chain amino acid aminotransferase: ilvE (SPHFLASMR4Y_02897).
6. New starting compound: 2-Oxobutanoate => (S)-2-Aceto-2-hydroxybutanoate. Pyruvate + 2-Oxobutanoate <=> (S)-2-Aceto-2-hydroxybutanoate + CO2 (R08648, EC 2.2.1.6). Catalysed by acetolactate synthase I/II/III large subunit: alsS, ilvI, ilvB; acetolactate synthase I/III small subunit: ilvH.
7. (S)-2-Aceto-2-hydroxybutanoate <=> (R)-3-Hydroxy-3-methyl-2-oxopentanoate (R05069, EC 1.1.1.86). Catalysed by ketol-acid reductoisomerase: ilvC.
8. (R)-3-Hydroxy-3-methyl-2-oxopentanoate => (R)-2,3-Dihydroxy-3-methylpentanoate. (R)-2,3-Dihydroxy-3-methylpentanoate + NADP+ <=> (R)-3-Hydroxy-3-methyl-2-oxopentanoate + NADPH + H+ (R05068, EC 1.1.1.86). Catalysed by ketol-acid reductoisomerase: ilvC.
9. (R)-2,3-Dihydroxy-3-methylpentanoate => (S)-3-Methyl-2-oxopentanoic acid. (R)-2,3-Dihydroxy-3-methylpentanoate <=> (S)-3-Methyl-2-oxopentanoic acid + H2O (R05070, EC 4.2.1.9). Catalysed by dihydroxy-acid dehydratase: ilvD.
10. (S)-3-Methyl-2-oxopentanoic acid <=> L-Isoleucine. L-Isoleucine + 2-Oxoglutarate <=> (S)-3-Methyl-2-oxopentanoic acid + L-Glutamate (R02199, EC 2.6.1.42). Catalysed by branched-chain amino acid aminotransferase: ilvE.

Citrate cycle, first carbon oxidation, oxaloacetate => 2-oxoglutarate (module M00010, complete in this genome):
1. Oxaloacetate + Acetyl-CoA => Citrate. Citrate + CoA <=> Acetyl-CoA + H2O + Oxaloacetate (R00351, EC 2.3.3.1). Catalysed by citrate synthase: gltA (SPHFLASMR4Y_01097).
2. Citrate => Isocitrate. Citrate <=> cis-Aconitate + H2O (R01325, EC 4.2.1.3). Catalysed by aconitate hydratase A / 2-methylisocitrate dehydratase: acn (SPHFLASMR4Y_01498). Then: Isocitrate <=> cis-Aconitate + H2O (R01900, EC 4.2.1.3). Catalysed by aconitate hydratase A / 2-methylisocitrate dehydratase: acn. Alternatively: Citrate <=> Isocitrate (R01324, EC 4.2.1.3). Catalysed by aconitate hydratase A / 2-methylisocitrate dehydratase: acn.
3. Isocitrate => 2-Oxoglutarate. Isocitrate + NADP+ <=> Oxalosuccinate + NADPH + H+ (R01899, EC 1.1.1.42). Catalysed by isocitrate dehydrogenase: icd (SPHFLASMR4Y_01305). Then: Oxalosuccinate <=> 2-Oxoglutarate + CO2 (R00268, EC 1.1.1.42). Catalysed by isocitrate dehydrogenase: icd. Alternatively: Isocitrate + NADP+ <=> 2-Oxoglutarate + CO2 + NADPH + H+ (R00267, EC 1.1.1.42). Catalysed by isocitrate dehydrogenase: icd.

Ornithine biosynthesis, glutamate => ornithine (module M00028, complete in this genome):
1. L-Glutamate => N-Acetyl-L-glutamate. Acetyl-CoA + L-Glutamate <=> CoA + N-Acetyl-L-glutamate (R00259, EC 2.3.1.1). Catalysed by glutamate N-acetyltransferase / amino-acid N-acetyltransferase: oat2 (SPHFLASMR4Y_01059).
2. N-Acetyl-L-glutamate => N-Acetyl-L-glutamate 5-phosphate. ATP + N-Acetyl-L-glutamate <=> ADP + N-Acetyl-L-glutamate 5-phosphate (R02649, EC 2.7.2.8). Catalysed by acetylglutamate kinase: argB (SPHFLASMR4Y_01574).
3. N-Acetyl-L-glutamate 5-phosphate => N-Acetyl-L-glutamate 5-semialdehyde. N-Acetyl-L-glutamate 5-semialdehyde + Orthophosphate + NADP+ <=> N-Acetyl-L-glutamate 5-phosphate + NADPH + H+ (R03443, EC 1.2.1.38). Catalysed by N-acetyl-gamma-glutamyl-phosphate reductase: argC (SPHFLASMR4Y_03039).
4. N-Acetyl-L-glutamate 5-semialdehyde => N-Acetylornithine. N-Acetylornithine + 2-Oxoglutarate <=> N-Acetyl-L-glutamate 5-semialdehyde + L-Glutamate (R02283, EC 2.6.1.11). Catalysed by acetylornithine/N-succinyldiaminopimelate aminotransferase: astC (SPHFLASMR4Y_00730).
5. N-Acetylornithine => L-Ornithine. N-Acetylornithine + H2O <=> Acetate + L-Ornithine (R00669, EC 3.5.1.16). Catalysed by acetylornithine deacetylase: argE (SPHFLASMR4Y_02636). Alternatively: N-Acetylornithine + L-Glutamate <=> L-Ornithine + N-Acetyl-L-glutamate (R02282, EC 2.3.1.35). Catalysed by glutamate N-acetyltransferase / amino-acid N-acetyltransferase: oat2.

Leucine biosynthesis, 2-oxoisovalerate => 2-oxoisocaproate (module M00432, complete in this genome):
1. 3-Methyl-2-oxobutanoic acid + Acetyl-CoA => alpha-Isopropylmalate. alpha-Isopropylmalate + CoA <=> Acetyl-CoA + 3-Methyl-2-oxobutanoic acid + H2O (R01213, EC 2.3.3.13). Catalysed by 2-isopropylmalate synthase: leuA (SPHFLASMR4Y_00914).
2. alpha-Isopropylmalate => (2R,3S)-3-Isopropylmalate. alpha-Isopropylmalate <=> 2-Isopropylmaleate + H2O (R03968, EC 4.2.1.33). Catalysed by 3-isopropylmalate/(R)-2-methylmalate dehydratase large subunit: leuC (SPHFLASMR4Y_02107), leuC (SPHFLASMR4Y_02610), leuC (SPHFLASMR4Y_03227); 3-isopropylmalate/(R)-2-methylmalate dehydratase small subunit: leuD (SPHFLASMR4Y_02106), leuD1 (SPHFLASMR4Y_02609), leuD (SPHFLASMR4Y_03229). Then: (2R,3S)-3-Isopropylmalate <=> 2-Isopropylmaleate + H2O (R04001, EC 4.2.1.33). Catalysed by 3-isopropylmalate/(R)-2-methylmalate dehydratase large subunit: leuC; 3-isopropylmalate/(R)-2-methylmalate dehydratase small subunit: leuD, leuD1.
3. (2R,3S)-3-Isopropylmalate => 4-Methyl-2-oxopentanoate. (2R,3S)-3-Isopropylmalate + NAD+ <=> (2S)-2-Isopropyl-3-oxosuccinate + NADH + H+ (R04426, EC 1.1.1.85). Catalysed by 3-isopropylmalate dehydrogenase: leuB (SPHFLASMR4Y_01180). Then: 4-Methyl-2-oxopentanoate + CO2 <=> (2S)-2-Isopropyl-3-oxosuccinate (R01652). Non-enzymatic.

Isoleucine biosynthesis, pyruvate => 2-oxobutanoate (module M00535, partly present):
1. Pyruvate => (R)-2-Methylmalate. Reaction R07399. No gene is listed for this step.
2. (R)-2-Methylmalate => 2-Methylmaleate. (R)-2-Methylmalate <=> 2-Methylmaleate + H2O (R03896, EC 4.2.1.35). Catalysed by 3-isopropylmalate/(R)-2-methylmalate dehydratase large subunit: leuC; 3-isopropylmalate/(R)-2-methylmalate dehydratase small subunit: leuD, leuD1.
3. 2-Methylmaleate => D-erythro-3-Methylmalate. 2-Methylmaleate + H2O <=> D-erythro-3-Methylmalate (R03898, EC 4.2.1.35). Catalysed by 3-isopropylmalate/(R)-2-methylmalate dehydratase large subunit: leuC; 3-isopropylmalate/(R)-2-methylmalate dehydratase small subunit: leuD, leuD1.
4. D-erythro-3-Methylmalate => 2-Oxobutanoate. 2-Oxobutanoate + CO2 + NADH + H+ <=> D-erythro-3-Methylmalate + NAD+ (R00994, EC 1.1.1.85). Catalysed by 3-isopropylmalate dehydrogenase: leuB.

Further reactions:
- L-Aspartate => 4-Phospho-L-aspartate. ATP + L-Aspartate <=> ADP + 4-Phospho-L-aspartate (R00480, EC 2.7.2.4). Catalysed by aspartate kinase: lysC (SPHFLASMR4Y_02525).
- 4-Phospho-L-aspartate => L-Aspartate 4-semialdehyde. L-Aspartate 4-semialdehyde + Orthophosphate + NADP+ <=> 4-Phospho-L-aspartate + NADPH + H+ (R02291, EC 1.2.1.11). Catalysed by aspartate-semialdehyde dehydrogenase: asd2 (SPHFLASMR4Y_00858).
- Links 2-Oxoglutarate + L-Phenylalanine and L-Glutamate + Phenylpyruvate. L-Phenylalanine + 2-Oxoglutarate <=> Phenylpyruvate + L-Glutamate (R00694, EC 2.6.1.1). Catalysed by aspartate aminotransferase: SPHFLASMR4Y_03190.
- Links 2-Oxoglutarate + L-Tyrosine and L-Glutamate + 3-(4-Hydroxyphenyl)pyruvate. L-Tyrosine + 2-Oxoglutarate <=> 3-(4-Hydroxyphenyl)pyruvate + L-Glutamate (R00734, EC 2.6.1.1). Catalysed by aspartate aminotransferase: SPHFLASMR4Y_03190.
- 2-Oxoglutarate => Succinyl-CoA. 2 Reduced ferredoxin + Succinyl-CoA + CO2 + 2 H+ <=> 2 Oxidized ferredoxin + 2-Oxoglutarate + CoA (R01197, EC 1.2.7.11, 1.2.7.3). Catalysed by 2-oxoglutarate/2-oxoacid ferredoxin oxidoreductase subunit alpha: korA (SPHFLASMR4Y_01238); 2-oxoglutarate/2-oxoacid ferredoxin oxidoreductase subunit beta: korB (SPHFLASMR4Y_01237).
- 2-Oxoglutarate => Succinyl-CoA. 2-Oxoglutarate + CoA + NAD+ <=> Succinyl-CoA + CO2 + NADH + H+ (R08549, EC 1.2.1.105). Catalysed by 2-oxoglutarate dehydrogenase E1 component: sucA (SPHFLASMR4Y_02191); dihydrolipoyl dehydrogenase: lpd (SPHFLASMR4Y_00804), gltD (SPHFLASMR4Y_00949), pdhD (SPHFLASMR4Y_02101), gltD (SPHFLASMR4Y_02189); 2-oxoglutarate dehydrogenase E2 component (dihydrolipoamide succinyltransferase): sucB (SPHFLASMR4Y_02190).
- 2-Oxoadipate => Glutaryl-CoA. 2-Oxoadipate + CoA + NAD+ <=> Glutaryl-CoA + CO2 + NADH + H+ (R01933, EC 1.2.1.-). Catalysed by dihydrolipoyl dehydrogenase: lpd, gltD, pdhD; 2-oxoglutarate dehydrogenase E2 component (dihydrolipoamide succinyltransferase): sucB.
- Pyruvate => Acetyl-CoA. Pyruvate + CoA + NAD+ <=> Acetyl-CoA + CO2 + NADH + H+ (R00209, EC 1.2.1.104). Catalysed by pyruvate dehydrogenase E1 component subunit alpha: acoA (SPHFLASMR4Y_01023); pyruvate dehydrogenase E1 component subunit beta: bfmBAB (SPHFLASMR4Y_01022); dihydrolipoyl dehydrogenase: lpd, gltD, pdhD; pyruvate dehydrogenase E2 component (dihydrolipoyllysine-residue acetyltransferase): pdhC (SPHFLASMR4Y_00806).
- Pyruvate => Acetyl-CoA. 2 Reduced ferredoxin + Acetyl-CoA + CO2 + 2 H+ <=> 2 Oxidized ferredoxin + Pyruvate + CoA (R01196, EC 1.2.7.11). Catalysed by 2-oxoglutarate/2-oxoacid ferredoxin oxidoreductase subunit alpha: korA; 2-oxoglutarate/2-oxoacid ferredoxin oxidoreductase subunit beta: korB.
- 3-Methyl-2-oxobutanoic acid => 2-Methylpropanoyl-CoA. 3-Methyl-2-oxobutanoic acid + CoA + NAD+ <=> 2-Methylpropanoyl-CoA + CO2 + NADH + H+ (R01210, EC 1.2.1.25). Catalysed by 2-oxoisovalerate dehydrogenase E1 component subunit alpha: bkdA1 (SPHFLASMR4Y_01144); 2-oxoisovalerate dehydrogenase E1 component subunit beta: bkdA2 (SPHFLASMR4Y_01143); dihydrolipoyl dehydrogenase: lpd, gltD, pdhD; 2-oxoisovalerate dehydrogenase E2 component (dihydrolipoyl transacylase): bkdB (SPHFLASMR4Y_01142).
- 2-Oxobutanoate <=> (S)-2-Aminobutanoate. (S)-2-Aminobutanoate + 2-Oxoglutarate <=> 2-Oxobutanoate + L-Glutamate (R10991, EC 2.6.1.42). Catalysed by branched-chain amino acid aminotransferase: ilvE.
- (S)-3-Methyl-2-oxopentanoic acid => (S)-2-Methylbutanoyl-CoA. (S)-3-Methyl-2-oxopentanoic acid + CoA + NAD+ <=> (S)-2-Methylbutanoyl-CoA + CO2 + NADH + H+ (R03171, EC 1.2.1.25). Catalysed by 2-oxoisovalerate dehydrogenase E1 component subunit alpha: bkdA1; 2-oxoisovalerate dehydrogenase E1 component subunit beta: bkdA2; dihydrolipoyl dehydrogenase: lpd, gltD, pdhD; 2-oxoisovalerate dehydrogenase E2 component (dihydrolipoyl transacylase): bkdB.
- Oxaloacetate <=> L-Aspartate. L-Aspartate + 2-Oxoglutarate <=> Oxaloacetate + L-Glutamate (R00355, EC 2.6.1.1). Catalysed by aspartate aminotransferase: SPHFLASMR4Y_03190.
- alpha-Isopropylmalate => (2R,3S)-3-Isopropylmalate. (2R,3S)-3-Isopropylmalate <=> alpha-Isopropylmalate (R10170, EC 4.2.1.33). Catalysed by 3-isopropylmalate/(R)-2-methylmalate dehydratase large subunit: leuC; 3-isopropylmalate/(R)-2-methylmalate dehydratase small subunit: leuD, leuD1.
- (2R,3S)-3-Isopropylmalate => 4-Methyl-2-oxopentanoate. (2R,3S)-3-Isopropylmalate + NAD+ <=> 4-Methyl-2-oxopentanoate + CO2 + NADH + H+ (R10052, EC 1.1.1.85). Catalysed by 3-isopropylmalate dehydrogenase: leuB.
- 4-Methyl-2-oxopentanoate <=> L-Leucine. L-Leucine + 2-Oxoglutarate <=> 4-Methyl-2-oxopentanoate + L-Glutamate (R01090, EC 2.6.1.42). Catalysed by branched-chain amino acid aminotransferase: ilvE.
- 4-Methyl-2-oxopentanoate => 3-Methylbutanoyl-CoA. 4-Methyl-2-oxopentanoate + CoA + NAD+ <=> 3-Methylbutanoyl-CoA + CO2 + NADH + H+ (R01651, EC 1.2.1.25). Catalysed by 2-oxoisovalerate dehydrogenase E1 component subunit alpha: bkdA1; 2-oxoisovalerate dehydrogenase E1 component subunit beta: bkdA2; dihydrolipoyl dehydrogenase: lpd, gltD, pdhD; 2-oxoisovalerate dehydrogenase E2 component (dihydrolipoyl transacylase): bkdB.
- 2-(2'-Methylthio)ethylmalic acid <=> 3-(2'-Methylthio)ethylmalic acid (R08620, EC 4.2.1.170). Catalysed by 3-isopropylmalate/(R)-2-methylmalate dehydratase large subunit: leuC.
- Links 2-Oxo-5-methylthiopentanoic acid and Homomethionine. 2-Oxo-5-methylthiopentanoic acid + L-Amino acid <=> Homomethionine + 2-Oxo acid (R08622, EC 2.6.1.-). Catalysed by branched-chain amino acid aminotransferase: ilvE.
- 2-(3'-Methylthio)propylmalic acid <=> 3-(3'-Methylthio)propylmalic acid (R08624, EC 4.2.1.170). Catalysed by 3-isopropylmalate/(R)-2-methylmalate dehydratase large subunit: leuC.
- Links 2-Oxo-6-methylthiohexanoic acid and Dihomomethionine. 2-Oxo-6-methylthiohexanoic acid + L-Amino acid <=> Dihomomethionine + 2-Oxo acid (R08626, EC 2.6.1.-). Catalysed by branched-chain amino acid aminotransferase: ilvE.
- 2-(4'-Methylthio)butylmalic acid <=> 3-(4'-Methylthio)butylmalic acid (R08628, EC 4.2.1.170). Catalysed by 3-isopropylmalate/(R)-2-methylmalate dehydratase large subunit: leuC.
- 2-(5'-Methylthio)pentylmalic acid <=> 3-(5'-Methylthio)pentylmalic acid (R08634, EC 4.2.1.170). Catalysed by 3-isopropylmalate/(R)-2-methylmalate dehydratase large subunit: leuC.
- 2-(6'-Methylthio)hexylmalic acid <=> 3-(6'-Methylthio)hexylmalic acid (R08641, EC 4.2.1.170). Catalysed by 3-isopropylmalate/(R)-2-methylmalate dehydratase large subunit: leuC.
- 2-(7'-Methylthio)heptylmalic acid <=> 3-(7'-Methylthio)heptylmalic acid (R08645, EC 4.2.1.170). Catalysed by 3-isopropylmalate/(R)-2-methylmalate dehydratase large subunit: leuC.

Modules complete in this genome:
- Valine/isoleucine biosynthesis, pyruvate => valine / 2-oxobutanoate => isoleucine (M00019)
- Ornithine biosynthesis, glutamate => ornithine (M00028)
- Citrate cycle, first carbon oxidation, oxaloacetate => 2-oxoglutarate (M00010)
- Citrate cycle, second carbon oxidation, 2-oxoglutarate => oxaloacetate (M00011)
- Leucine biosynthesis, 2-oxoisovalerate => 2-oxoisocaproate (M00432)
- Pyruvate oxidation, pyruvate => acetyl-CoA (M00307)
